One subsystem of GCA_030284685.1 (dienerlab/2026_strain_course), a genome-scale metabolic model of an organism or community that the file does not name: 11 reactions and 4 genes.

- 2-Oxoglutarate + L-Leucine <-> L-Glutamate + 4MOP in the cytosol. L-Leucine:2-oxoglutarate aminotransferase (EC 2.6.1.42), encoded by JASUZV010000008_1_68.
- 2-Oxoglutarate + L-Valine <-> L-Glutamate + 3-Methyl-2-oxobutanoate in the cytosol. L-Valine:2-oxoglutarate aminotransferase (EC 2.6.1.42), encoded by JASUZV010000008_1_68.
- 2-Oxoglutarate + L-Isoleucine <-> L-Glutamate + 3MOP in the cytosol. L-Isoleucine:2-oxoglutarate aminotransferase (EC 2.6.1.42), encoded by JASUZV010000008_1_68.
- NAD + CoA + 3MOP -> CO2 + NADH + 2-Methylbutyryl-CoA in the cytosol. (S)-3-methyl-2-oxopentanoate:NAD+ 2-oxidoreductase (CoA-methylbutanoylating) (EC 1.2.1.25), encoded by JASUZV010000003_1_84.
- NAD + CoA + 3-Methyl-2-oxobutanoate -> CO2 + NADH + Isobutyryl-CoA in the cytosol. 3-methyl-2-oxobutanoate:NAD+ oxidoreductase (CoA-mehtylpropanoylating) (EC 1.2.1.25), encoded by JASUZV010000003_1_84.
- NAD + CoA + 4MOP -> CO2 + NADH + Isovaleryl-CoA in the cytosol. 4-methyl-2-oxopentanoate:NAD+ oxidoreductase (CoA-mehtylpropanoylating) (EC 1.2.1.25), encoded by JASUZV010000003_1_84.
- H+ + FAD + Isovaleryl-CoA -> FADH2 + Dimethylacryloyl-CoA in the cytosol. 3-Methylbutanoyl-CoA:(acceptor) 2,3-oxidoreductase (EC 1.3.8.4), encoded by JASUZV010000015_1_16.
- ATP + H2CO3 + Dimethylacryloyl-CoA -> Phosphate + H+ + ADP + 3-Methylglutaconyl-CoA in the cytosol. 3-Methylcrotonoyl-CoA:carbon-dioxide ligase (ADP-forming) (EC 6.4.1.4), encoded by JASUZV010000016_1_19.
- HMG-CoA <-> H2O + 3-Methylglutaconyl-CoA in the cytosol. (S)-3-Hydroxy-3-methylglutaryl-CoA hydro-lyase (trans-3-methylglutaconyl-CoA-forming) (EC 4.2.1.18), no gene assigned.
- HMG-CoA -> Acetyl-CoA + Acetoacetate in the cytosol. (S)-3-hydroxy-3-methylglutaryl-CoA acetoacetate-lyase (acetyl-CoA-forming) (EC 4.1.3.4), no gene assigned.
- 3-Hydroxy-3-(4-methylpent-3-en-1-yl)glutaryl-CoA <-> Acetate + 7-Methyl-3-oxo-6-octenoyl-CoA in the cytosol. 3-hydroxy-3-(4-methylpent-3-en-1-yl)glutaryl-CoA acetate-lyase (7-methyl-3-oxooct-6-enoyl-CoA-forming) (EC 4.1.3.4), no gene assigned.

Genes: JASUZV010000008_1_68, JASUZV010000003_1_84, JASUZV010000015_1_16, JASUZV010000016_1_19

Subsystem: L-leucine degradation I